Metabolic pathways - Limnobacter profundi (part 1 of 7)
KEGG pathway limn01100
Organism: Limnobacter profundi (Prokaryotes > Bacteria > Betaproteobacteria > Limnobacter)
Projected from a reference pathway through KEGG orthologs, so not all of it need apply to this organism.
Class: Pathway map

Fatty acid biosynthesis, elongation (module M00083, complete in this genome):
Step 1: Acetyl-[acyl-carrier protein] + Malonyl-[acyl-carrier protein] <=> Acetoacetyl-[acp]. Acetyl-[acyl-carrier protein] + Malonyl-[acyl-carrier protein] <=> Acetoacetyl-[acp] + CO2 + Acyl-carrier protein (R04355, EC 2.3.1.179). Catalysed by 3-oxoacyl-[acyl-carrier-protein] synthase II: fabF (HKT17_07305).
Step 2: Acetoacetyl-[acp] <=> (3R)-3-Hydroxybutanoyl-[acyl-carrier protein]. (3R)-3-Hydroxybutanoyl-[acyl-carrier protein] + NADP+ <=> Acetoacetyl-[acp] + NADPH + H+ (R04533, EC 1.1.1.100). Catalysed by 3-oxoacyl-[acyl-carrier protein] reductase: fabG (HKT17_07295), HKT17_10725.
Step 3: (3R)-3-Hydroxybutanoyl-[acyl-carrier protein] <=> But-2-enoyl-[acyl-carrier protein]. (3R)-3-Hydroxybutanoyl-[acyl-carrier protein] <=> But-2-enoyl-[acyl-carrier protein] + H2O (R04428, EC 4.2.1.59). Catalysed by 3-hydroxyacyl-[acyl-carrier-protein] dehydratase: fabZ (HKT17_07800).
Step 4: But-2-enoyl-[acyl-carrier protein] <=> Butyryl-[acp]. Butyryl-[acp] + NAD+ <=> But-2-enoyl-[acyl-carrier protein] + NADH + H+ (R04429, EC 1.3.1.9). Catalysed by enoyl-[acyl-carrier protein] reductase I: fabI (HKT17_06435). Alternatively: Butyryl-[acp] + NADP+ <=> But-2-enoyl-[acyl-carrier protein] + NADPH + H+ (R04430, EC 1.3.1.10). Catalysed by enoyl-[acyl-carrier protein] reductase I: fabI.
Step 5: Butyryl-[acp] + Malonyl-[acyl-carrier protein] <=> 3-Oxohexanoyl-[acp]. Butyryl-[acp] + Malonyl-[acyl-carrier protein] <=> 3-Oxohexanoyl-[acp] + CO2 + Acyl-carrier protein (R04952, EC 2.3.1.179). Catalysed by 3-oxoacyl-[acyl-carrier-protein] synthase II: fabF.
Step 6: 3-Oxohexanoyl-[acp] <=> (3R)-3-Hydroxyhexanoyl-[acyl-carrier protein]. (3R)-3-Hydroxyhexanoyl-[acyl-carrier protein] + NADP+ <=> 3-Oxohexanoyl-[acp] + NADPH + H+ (R04953, EC 1.1.1.100). Catalysed by 3-oxoacyl-[acyl-carrier protein] reductase: fabG, HKT17_10725.
Step 7: (3R)-3-Hydroxyhexanoyl-[acyl-carrier protein] <=> trans-Hex-2-enoyl-[acp]. (3R)-3-Hydroxyhexanoyl-[acyl-carrier protein] <=> trans-Hex-2-enoyl-[acp] + H2O (R04954, EC 4.2.1.59). Catalysed by 3-hydroxyacyl-[acyl-carrier-protein] dehydratase: fabZ.
Step 8: trans-Hex-2-enoyl-[acp] <=> Hexanoyl-[acp]. Hexanoyl-[acp] + NAD+ <=> trans-Hex-2-enoyl-[acp] + NADH + H+ (R04955, EC 1.3.1.9). Catalysed by enoyl-[acyl-carrier protein] reductase I: fabI. Alternatively: Hexanoyl-[acp] + NADP+ <=> trans-Hex-2-enoyl-[acp] + NADPH + H+ (R04956, EC 1.3.1.10). Catalysed by enoyl-[acyl-carrier protein] reductase I: fabI.
Step 9: Hexanoyl-[acp] + Malonyl-[acyl-carrier protein] <=> 3-Oxooctanoyl-[acp]. Hexanoyl-[acp] + Malonyl-[acyl-carrier protein] <=> 3-Oxooctanoyl-[acp] + CO2 + Acyl-carrier protein (R04957, EC 2.3.1.179). Catalysed by 3-oxoacyl-[acyl-carrier-protein] synthase II: fabF.
Step 10: 3-Oxooctanoyl-[acp] <=> (3R)-3-Hydroxyoctanoyl-[acyl-carrier protein]. (3R)-3-Hydroxyoctanoyl-[acyl-carrier protein] + NADP+ <=> 3-Oxooctanoyl-[acp] + NADPH + H+ (R04536, EC 1.1.1.100). Catalysed by 3-oxoacyl-[acyl-carrier protein] reductase: fabG, HKT17_10725.
Step 11: (3R)-3-Hydroxyoctanoyl-[acyl-carrier protein] <=> trans-Oct-2-enoyl-[acp]. (3R)-3-Hydroxyoctanoyl-[acyl-carrier protein] <=> trans-Oct-2-enoyl-[acp] + H2O (R04537, EC 4.2.1.59). Catalysed by 3-hydroxyacyl-[acyl-carrier-protein] dehydratase: fabZ.
Step 12: trans-Oct-2-enoyl-[acp] <=> Octanoyl-[acp]. Octanoyl-[acp] + NAD+ <=> trans-Oct-2-enoyl-[acp] + NADH + H+ (R04958, EC 1.3.1.9). Catalysed by enoyl-[acyl-carrier protein] reductase I: fabI. Alternatively: Octanoyl-[acp] + NADP+ <=> trans-Oct-2-enoyl-[acp] + NADPH + H+ (R04959, EC 1.3.1.10). Catalysed by enoyl-[acyl-carrier protein] reductase I: fabI.
Step 13: Octanoyl-[acp] + Malonyl-[acyl-carrier protein] <=> 3-Oxodecanoyl-[acp]. Octanoyl-[acp] + Malonyl-[acyl-carrier protein] <=> 3-Oxodecanoyl-[acp] + CO2 + Acyl-carrier protein (R04960, EC 2.3.1.179). Catalysed by 3-oxoacyl-[acyl-carrier-protein] synthase II: fabF.
Step 14: 3-Oxodecanoyl-[acp] <=> (3R)-3-Hydroxydecanoyl-[acyl-carrier protein]. (3R)-3-Hydroxydecanoyl-[acyl-carrier protein] + NADP+ <=> 3-Oxodecanoyl-[acp] + NADPH (R04534, EC 1.1.1.100). Catalysed by 3-oxoacyl-[acyl-carrier protein] reductase: fabG, HKT17_10725.
Step 15: (3R)-3-Hydroxydecanoyl-[acyl-carrier protein] <=> trans-Dec-2-enoyl-[acp]. (3R)-3-Hydroxydecanoyl-[acyl-carrier protein] <=> trans-Dec-2-enoyl-[acp] + H2O (R04535, EC 4.2.1.59). Catalysed by 3-hydroxyacyl-[acyl-carrier-protein] dehydratase: fabZ.
Step 16: trans-Dec-2-enoyl-[acp] <=> Decanoyl-[acp]. Decanoyl-[acp] + NAD+ <=> trans-Dec-2-enoyl-[acp] + NADH + H+ (R04961, EC 1.3.1.9). Catalysed by enoyl-[acyl-carrier protein] reductase I: fabI. Alternatively: Decanoyl-[acp] + NADP+ <=> trans-Dec-2-enoyl-[acp] + NADPH + H+ (R04962, EC 1.3.1.10). Catalysed by enoyl-[acyl-carrier protein] reductase I: fabI.
Step 17: Decanoyl-[acp] + Malonyl-[acyl-carrier protein] <=> 3-Oxododecanoyl-[acp]. Decanoyl-[acp] + Malonyl-[acyl-carrier protein] <=> 3-Oxododecanoyl-[acp] + CO2 + Acyl-carrier protein (R04963, EC 2.3.1.179). Catalysed by 3-oxoacyl-[acyl-carrier-protein] synthase II: fabF.
Step 18: 3-Oxododecanoyl-[acp] <=> (3R)-3-Hydroxydodecanoyl-[acyl-carrier protein]. (3R)-3-Hydroxydodecanoyl-[acyl-carrier protein] + NADP+ <=> 3-Oxododecanoyl-[acp] + NADPH + H+ (R04964, EC 1.1.1.100). Catalysed by 3-oxoacyl-[acyl-carrier protein] reductase: fabG, HKT17_10725.
Step 19: (3R)-3-Hydroxydodecanoyl-[acyl-carrier protein] <=> trans-Dodec-2-enoyl-[acp]. (3R)-3-Hydroxydodecanoyl-[acyl-carrier protein] <=> trans-Dodec-2-enoyl-[acp] + H2O (R04965, EC 4.2.1.59). Catalysed by 3-hydroxyacyl-[acyl-carrier-protein] dehydratase: fabZ.
Step 20: trans-Dodec-2-enoyl-[acp] <=> Dodecanoyl-[acyl-carrier protein]. Dodecanoyl-[acyl-carrier protein] + NAD+ <=> trans-Dodec-2-enoyl-[acp] + NADH + H+ (R04724, EC 1.3.1.9). Catalysed by enoyl-[acyl-carrier protein] reductase I: fabI. Alternatively: Dodecanoyl-[acyl-carrier protein] + NADP+ <=> trans-Dodec-2-enoyl-[acp] + NADPH + H+ (R04725, EC 1.3.1.10). Catalysed by enoyl-[acyl-carrier protein] reductase I: fabI.
Step 21: Dodecanoyl-[acyl-carrier protein] + Malonyl-[acyl-carrier protein] <=> 3-Oxotetradecanoyl-[acp]. Dodecanoyl-[acyl-carrier protein] + Malonyl-[acyl-carrier protein] <=> 3-Oxotetradecanoyl-[acp] + CO2 + Acyl-carrier protein (R04726, EC 2.3.1.179). Catalysed by 3-oxoacyl-[acyl-carrier-protein] synthase II: fabF.
Step 22: 3-Oxotetradecanoyl-[acp] <=> (3R)-3-Hydroxytetradecanoyl-[acyl-carrier protein]. (3R)-3-Hydroxytetradecanoyl-[acyl-carrier protein] + NADP+ <=> 3-Oxotetradecanoyl-[acp] + NADPH + H+ (R04566, EC 1.1.1.100). Catalysed by 3-oxoacyl-[acyl-carrier protein] reductase: fabG, HKT17_10725.
Step 23: (3R)-3-Hydroxytetradecanoyl-[acyl-carrier protein] <=> trans-Tetradec-2-enoyl-[acp]. (3R)-3-Hydroxytetradecanoyl-[acyl-carrier protein] <=> trans-Tetradec-2-enoyl-[acp] + H2O (R04568, EC 4.2.1.59). Catalysed by 3-hydroxyacyl-[acyl-carrier-protein] dehydratase: fabZ.
Step 24: trans-Tetradec-2-enoyl-[acp] <=> Tetradecanoyl-[acp]. Tetradecanoyl-[acp] + NAD+ <=> trans-Tetradec-2-enoyl-[acp] + NADH + H+ (R04966, EC 1.3.1.9). Catalysed by enoyl-[acyl-carrier protein] reductase I: fabI. Alternatively: Tetradecanoyl-[acp] + NADP+ <=> trans-Tetradec-2-enoyl-[acp] + NADPH + H+ (R04967, EC 1.3.1.10). Catalysed by enoyl-[acyl-carrier protein] reductase I: fabI.
Step 25: Tetradecanoyl-[acp] + Malonyl-[acyl-carrier protein] <=> 3-Oxohexadecanoyl-[acp]. Tetradecanoyl-[acp] + Malonyl-[acyl-carrier protein] <=> 3-Oxohexadecanoyl-[acp] + CO2 + Acyl-carrier protein (R04968, EC 2.3.1.179). Catalysed by 3-oxoacyl-[acyl-carrier-protein] synthase II: fabF.
Step 26: 3-Oxohexadecanoyl-[acp] <=> (3R)-3-Hydroxypalmitoyl-[acyl-carrier protein]. (3R)-3-Hydroxypalmitoyl-[acyl-carrier protein] + NADP+ <=> 3-Oxohexadecanoyl-[acp] + NADPH + H+ (R04543, EC 1.1.1.100). Catalysed by 3-oxoacyl-[acyl-carrier protein] reductase: fabG, HKT17_10725.
Step 27: (3R)-3-Hydroxypalmitoyl-[acyl-carrier protein] <=> trans-Hexadec-2-enoyl-[acp]. (3R)-3-Hydroxypalmitoyl-[acyl-carrier protein] <=> trans-Hexadec-2-enoyl-[acp] + H2O (R04544, EC 4.2.1.59). Catalysed by 3-hydroxyacyl-[acyl-carrier-protein] dehydratase: fabZ.
Step 28: trans-Hexadec-2-enoyl-[acp] <=> Hexadecanoyl-[acp]. Hexadecanoyl-[acp] + NAD+ <=> trans-Hexadec-2-enoyl-[acp] + NADH + H+ (R04969, EC 1.3.1.9). Catalysed by enoyl-[acyl-carrier protein] reductase I: fabI. Alternatively: Hexadecanoyl-[acp] + NADP+ <=> trans-Hexadec-2-enoyl-[acp] + NADPH + H+ (R04970, EC 1.3.1.10). Catalysed by enoyl-[acyl-carrier protein] reductase I: fabI.

beta-Oxidation (module M00087, complete in this genome):
Step 1: Palmitoyl-CoA <=> trans-Hexadec-2-enoyl-CoA. Palmitoyl-CoA + FAD <=> trans-Hexadec-2-enoyl-CoA + FADH2 (R01279, EC 1.3.8.7, 1.3.8.8, 1.3.99.-). Catalysed by acyl-CoA dehydrogenase: HKT17_00905, HKT17_01010, HKT17_03940, HKT17_08360, HKT17_10200; long-chain-acyl-CoA dehydrogenase: HKT17_05475; acyl-CoA dehydrogenase: HKT17_05735, HKT17_13340.
Step 2: trans-Hexadec-2-enoyl-CoA <=> (S)-3-Hydroxyhexadecanoyl-CoA. (S)-3-Hydroxyhexadecanoyl-CoA <=> trans-Hexadec-2-enoyl-CoA + H2O (R04738, EC 4.2.1.17). Catalysed by enoyl-CoA hydratase: HKT17_13065; 3-hydroxyacyl-CoA dehydrogenase / enoyl-CoA hydratase / 3-hydroxybutyryl-CoA epimerase: HKT17_13345.
Step 3: (S)-3-Hydroxyhexadecanoyl-CoA <=> 3-Oxopalmitoyl-CoA. (S)-3-Hydroxyhexadecanoyl-CoA + NAD+ <=> 3-Oxopalmitoyl-CoA + NADH + H+ (R04737, EC 1.1.1.35). Catalysed by 3-hydroxyacyl-CoA dehydrogenase / enoyl-CoA hydratase / 3-hydroxybutyryl-CoA epimerase: HKT17_13345; 3-hydroxyacyl-CoA dehydrogenase: HKT17_02275.
Step 4: 3-Oxopalmitoyl-CoA <=> Tetradecanoyl-CoA + Acetyl-CoA. Tetradecanoyl-CoA + Acetyl-CoA <=> CoA + 3-Oxopalmitoyl-CoA (R03991, EC 2.3.1.16). Catalysed by acetyl-CoA acyltransferase: HKT17_02280; acetyl-CoA acyltransferase: HKT17_10190.
Step 5: Tetradecanoyl-CoA <=> trans-Tetradec-2-enoyl-CoA. Tetradecanoyl-CoA + FAD <=> trans-Tetradec-2-enoyl-CoA + FADH2 (R03990, EC 1.3.8.7, 1.3.8.8, 1.3.99.-). Catalysed by acyl-CoA dehydrogenase: HKT17_00905, HKT17_01010, HKT17_03940, HKT17_08360, HKT17_10200; long-chain-acyl-CoA dehydrogenase: HKT17_05475; acyl-CoA dehydrogenase: HKT17_05735, HKT17_13340.
Step 6: trans-Tetradec-2-enoyl-CoA <=> (S)-3-Hydroxytetradecanoyl-CoA. (S)-3-Hydroxytetradecanoyl-CoA <=> trans-Tetradec-2-enoyl-CoA + H2O (R04740, EC 4.2.1.17). Catalysed by enoyl-CoA hydratase: HKT17_13065; 3-hydroxyacyl-CoA dehydrogenase / enoyl-CoA hydratase / 3-hydroxybutyryl-CoA epimerase: HKT17_13345.
Step 7: (S)-3-Hydroxytetradecanoyl-CoA <=> 3-Oxotetradecanoyl-CoA. (S)-3-Hydroxytetradecanoyl-CoA + NAD+ <=> 3-Oxotetradecanoyl-CoA + NADH (R04739, EC 1.1.1.35). Catalysed by 3-hydroxyacyl-CoA dehydrogenase / enoyl-CoA hydratase / 3-hydroxybutyryl-CoA epimerase: HKT17_13345; 3-hydroxyacyl-CoA dehydrogenase: HKT17_02275.
Step 8: 3-Oxotetradecanoyl-CoA <=> Lauroyl-CoA + Acetyl-CoA. Lauroyl-CoA + Acetyl-CoA <=> CoA + 3-Oxotetradecanoyl-CoA (R03858, EC 2.3.1.16). Catalysed by acetyl-CoA acyltransferase: HKT17_02280; acetyl-CoA acyltransferase: HKT17_10190.
Step 9: Lauroyl-CoA <=> 2-trans-Dodecenoyl-CoA. Lauroyl-CoA + FAD <=> 2-trans-Dodecenoyl-CoA + FADH2 (R03857, EC 1.3.8.7, 1.3.8.8, 1.3.99.-). Catalysed by acyl-CoA dehydrogenase: HKT17_00905, HKT17_01010, HKT17_03940, HKT17_08360, HKT17_10200; long-chain-acyl-CoA dehydrogenase: HKT17_05475; acyl-CoA dehydrogenase: HKT17_05735, HKT17_13340.
Step 10: 2-trans-Dodecenoyl-CoA <=> (S)-3-Hydroxydodecanoyl-CoA. (S)-3-Hydroxydodecanoyl-CoA <=> 2-trans-Dodecenoyl-CoA + H2O (R04170, EC 4.2.1.17). Catalysed by enoyl-CoA hydratase: HKT17_13065; 3-hydroxyacyl-CoA dehydrogenase / enoyl-CoA hydratase / 3-hydroxybutyryl-CoA epimerase: HKT17_13345.
Step 11: (S)-3-Hydroxydodecanoyl-CoA <=> 3-Oxododecanoyl-CoA. (S)-3-Hydroxydodecanoyl-CoA + NAD+ <=> 3-Oxododecanoyl-CoA + NADH + H+ (R04741, EC 1.1.1.35). Catalysed by 3-hydroxyacyl-CoA dehydrogenase / enoyl-CoA hydratase / 3-hydroxybutyryl-CoA epimerase: HKT17_13345; 3-hydroxyacyl-CoA dehydrogenase: HKT17_02275.
Step 12: 3-Oxododecanoyl-CoA <=> Decanoyl-CoA + Acetyl-CoA. Decanoyl-CoA + Acetyl-CoA <=> CoA + 3-Oxododecanoyl-CoA (R04742, EC 2.3.1.16). Catalysed by acetyl-CoA acyltransferase: HKT17_02280; acetyl-CoA acyltransferase: HKT17_10190.
Step 13: Decanoyl-CoA <=> trans-Dec-2-enoyl-CoA. Decanoyl-CoA + FAD <=> trans-Dec-2-enoyl-CoA + FADH2 (R04754, EC 1.3.8.7, 1.3.8.8, 1.3.99.-). Catalysed by acyl-CoA dehydrogenase: HKT17_00905, HKT17_01010, HKT17_03940, HKT17_08360, HKT17_10200; long-chain-acyl-CoA dehydrogenase: HKT17_05475; acyl-CoA dehydrogenase: HKT17_05735, HKT17_13340.
Step 14: trans-Dec-2-enoyl-CoA <=> (S)-Hydroxydecanoyl-CoA. (S)-Hydroxydecanoyl-CoA <=> trans-Dec-2-enoyl-CoA + H2O (R04744, EC 4.2.1.17). Catalysed by enoyl-CoA hydratase: HKT17_13065; 3-hydroxyacyl-CoA dehydrogenase / enoyl-CoA hydratase / 3-hydroxybutyryl-CoA epimerase: HKT17_13345.
Step 15: (S)-Hydroxydecanoyl-CoA <=> 3-Oxodecanoyl-CoA. (S)-Hydroxydecanoyl-CoA + NAD+ <=> 3-Oxodecanoyl-CoA + NADH + H+ (R04743, EC 1.1.1.35). Catalysed by 3-hydroxyacyl-CoA dehydrogenase: HKT17_02275.
Step 16: 3-Oxodecanoyl-CoA <=> Octanoyl-CoA + Acetyl-CoA. Octanoyl-CoA + Acetyl-CoA <=> CoA + 3-Oxodecanoyl-CoA (R03778, EC 2.3.1.16). Catalysed by acetyl-CoA acyltransferase: HKT17_02280; acetyl-CoA acyltransferase: HKT17_10190.
Step 17: Octanoyl-CoA <=> trans-Oct-2-enoyl-CoA. Octanoyl-CoA + FAD <=> trans-Oct-2-enoyl-CoA + FADH2 (R03777, EC 1.3.8.7, 1.3.8.8, 1.3.99.-). Catalysed by acyl-CoA dehydrogenase: HKT17_00905, HKT17_01010, HKT17_03940, HKT17_08360, HKT17_10200; long-chain-acyl-CoA dehydrogenase: HKT17_05475; acyl-CoA dehydrogenase: HKT17_05735, HKT17_13340.
Step 18: trans-Oct-2-enoyl-CoA <=> (S)-3-Hydroxyoctanoyl-CoA. (S)-3-Hydroxyoctanoyl-CoA <=> trans-Oct-2-enoyl-CoA + H2O (R04746, EC 4.2.1.17). Catalysed by enoyl-CoA hydratase: HKT17_13065; 3-hydroxyacyl-CoA dehydrogenase / enoyl-CoA hydratase / 3-hydroxybutyryl-CoA epimerase: HKT17_13345.
Step 19: (S)-3-Hydroxyoctanoyl-CoA <=> 3-Oxooctanoyl-CoA. (S)-3-Hydroxyoctanoyl-CoA + NAD+ <=> 3-Oxooctanoyl-CoA + NADH + H+ (R04745, EC 1.1.1.35). Catalysed by 3-hydroxyacyl-CoA dehydrogenase / enoyl-CoA hydratase / 3-hydroxybutyryl-CoA epimerase: HKT17_13345; 3-hydroxyacyl-CoA dehydrogenase: HKT17_02275.
Step 20: 3-Oxooctanoyl-CoA <=> Hexanoyl-CoA + Acetyl-CoA. Hexanoyl-CoA + Acetyl-CoA <=> CoA + 3-Oxooctanoyl-CoA (R04747, EC 2.3.1.16). Catalysed by acetyl-CoA acyltransferase: HKT17_02280; acetyl-CoA acyltransferase: HKT17_10190.
Step 21: Hexanoyl-CoA <=> trans-Hex-2-enoyl-CoA. Hexanoyl-CoA + FAD <=> trans-Hex-2-enoyl-CoA + FADH2 (R04751, EC 1.3.8.7, 1.3.8.8, 1.3.99.-). Catalysed by acyl-CoA dehydrogenase: HKT17_00905, HKT17_01010, HKT17_03940, HKT17_08360, HKT17_10200; long-chain-acyl-CoA dehydrogenase: HKT17_05475; acyl-CoA dehydrogenase: HKT17_05735, HKT17_13340.
Step 22: trans-Hex-2-enoyl-CoA <=> (S)-Hydroxyhexanoyl-CoA. (S)-Hydroxyhexanoyl-CoA <=> trans-Hex-2-enoyl-CoA + H2O (R04749, EC 4.2.1.17). Catalysed by enoyl-CoA hydratase: HKT17_13065; 3-hydroxyacyl-CoA dehydrogenase / enoyl-CoA hydratase / 3-hydroxybutyryl-CoA epimerase: HKT17_13345.
Step 23: (S)-Hydroxyhexanoyl-CoA <=> 3-Oxohexanoyl-CoA. (S)-Hydroxyhexanoyl-CoA + NAD+ <=> 3-Oxohexanoyl-CoA + NADH + H+ (R04748, EC 1.1.1.35). Catalysed by 3-hydroxyacyl-CoA dehydrogenase / enoyl-CoA hydratase / 3-hydroxybutyryl-CoA epimerase: HKT17_13345; 3-hydroxyacyl-CoA dehydrogenase: HKT17_02275.
Step 24: 3-Oxohexanoyl-CoA <=> Butanoyl-CoA + Acetyl-CoA. Acetyl-CoA + Butanoyl-CoA <=> CoA + 3-Oxohexanoyl-CoA (R01177, EC 2.3.1.16, 2.3.1.9). Catalysed by acetyl-CoA C-acetyltransferase: HKT17_08395, HKT17_09040, HKT17_09060, HKT17_10720, HKT17_13350; acetyl-CoA acyltransferase: HKT17_02280; acetyl-CoA acyltransferase: HKT17_10190.
Step 25: Butanoyl-CoA <=> Crotonoyl-CoA. Butanoyl-CoA + FAD <=> FADH2 + Crotonoyl-CoA (R01175, EC 1.3.8.7, 1.3.99.-). Catalysed by acyl-CoA dehydrogenase: HKT17_00905, HKT17_01010, HKT17_03940, HKT17_08360, HKT17_10200; acyl-CoA dehydrogenase: HKT17_05735, HKT17_13340.
Step 26: Crotonoyl-CoA <=> (S)-3-Hydroxybutanoyl-CoA. (S)-3-Hydroxybutanoyl-CoA <=> Crotonoyl-CoA + H2O (R03026, EC 4.2.1.17). Catalysed by enoyl-CoA hydratase: HKT17_13065; 3-hydroxyacyl-CoA dehydrogenase / enoyl-CoA hydratase / 3-hydroxybutyryl-CoA epimerase: HKT17_13345.
Step 27: (S)-3-Hydroxybutanoyl-CoA <=> Acetoacetyl-CoA. (S)-3-Hydroxybutanoyl-CoA + NAD+ <=> Acetoacetyl-CoA + NADH + H+ (R01975, EC 1.1.1.35). Catalysed by 3-hydroxyacyl-CoA dehydrogenase / enoyl-CoA hydratase / 3-hydroxybutyryl-CoA epimerase: HKT17_13345; 3-hydroxyacyl-CoA dehydrogenase: HKT17_02275.
Step 28: Acetoacetyl-CoA <=> Acetyl-CoA. 2 Acetyl-CoA <=> CoA + Acetoacetyl-CoA (R00238, EC 2.3.1.16, 2.3.1.9). Catalysed by acetyl-CoA C-acetyltransferase: HKT17_08395, HKT17_09040, HKT17_09060, HKT17_10720, HKT17_13350; acetyl-CoA acyltransferase: HKT17_02280; acetyl-CoA acyltransferase: HKT17_10190.

Catechol meta-cleavage, catechol => acetyl-CoA / 4-methylcatechol => propanoyl-CoA (module M00569, complete in this genome):
Step 1: Catechol <=> 2-Hydroxymuconate semialdehyde. Catechol + Oxygen <=> 2-Hydroxymuconate semialdehyde (R00816, EC 1.13.11.2). Catalysed by catechol 2,3-dioxygenase: HKT17_03870.
Step 2: 2-Hydroxymuconate semialdehyde <=> 2-Hydroxymuconate. 2-Hydroxymuconate semialdehyde + NAD+ + H2O <=> 2-Hydroxymuconate + NADH + H+ (R02762, EC 1.2.1.85). Catalysed by aminomuconate-semialdehyde/2-hydroxymuconate-6-semialdehyde dehydrogenase: HKT17_03810.
Step 3: 2-Hydroxymuconate <=> gamma-Oxalocrotonate (R03966, EC 5.3.2.6). Catalysed by 4-oxalocrotonate tautomerase: HKT17_03840.
Step 4: gamma-Oxalocrotonate <=> 2-Hydroxy-2,4-pentadienoate. gamma-Oxalocrotonate <=> 2-Hydroxy-2,4-pentadienoate + CO2 (R02602, EC 4.1.1.77). Catalysed by 2-oxo-3-hexenedioate decarboxylase: dmpH (HKT17_03835).
  Alternative to steps 2-4: 2-Hydroxymuconate semialdehyde <=> 2-Hydroxy-2,4-pentadienoate. 2-Hydroxy-2,4-pentadienoate + Formate <=> 2-Hydroxymuconate semialdehyde + H2O (R02604, EC 3.7.1.9). Catalysed by 2-hydroxymuconate-semialdehyde hydrolase: HKT17_03815.
Step 5: 2-Hydroxy-2,4-pentadienoate <=> 4-Hydroxy-2-oxopentanoate. 2-Hydroxy-2,4-pentadienoate + H2O <=> 4-Hydroxy-2-oxopentanoate (R02601, EC 4.2.1.80). Catalysed by 2-oxopent-4-enoate/cis-2-oxohex-4-enoate hydratase: dmpE (HKT17_03820).
Step 6: 4-Hydroxy-2-oxopentanoate <=> Pyruvate + Acetaldehyde. Acetaldehyde + Pyruvate <=> 4-Hydroxy-2-oxopentanoate (R00750, EC 4.1.3.39). Catalysed by 4-hydroxy-2-oxovalerate/4-hydroxy-2-oxohexanoate aldolase: dmpG (HKT17_03830).
Step 7: Acetaldehyde <=> Acetyl-CoA. Acetaldehyde + CoA + NAD+ <=> Acetyl-CoA + NADH + H+ (R00228, EC 1.2.1.10). Catalysed by acetaldehyde/propanal dehydrogenase: HKT17_03825.
Step 8: New starting compound: 4-Methylcatechol <=> 2-Hydroxy-5-methyl-cis,cis-muconic semialdehyde. 4-Methylcatechol + Oxygen <=> 2-Hydroxy-5-methyl-cis,cis-muconic semialdehyde (R05295, EC 1.13.11.2). Catalysed by catechol 2,3-dioxygenase: HKT17_03870.
Step 9: 2-Hydroxy-5-methyl-cis,cis-muconic semialdehyde <=> 2-Hydroxy-5-methyl-cis,cis-muconate. 2-Hydroxy-5-methyl-cis,cis-muconic semialdehyde + NAD+ + H2O <=> 2-Hydroxy-5-methyl-cis,cis-muconate + NADH + H+ (R05353, EC 1.2.1.85). Catalysed by aminomuconate-semialdehyde/2-hydroxymuconate-6-semialdehyde dehydrogenase: HKT17_03810.
Step 10: 2-Hydroxy-5-methyl-cis,cis-muconate <=> 2-Oxo-5-methyl-cis-muconate (R05389, EC 5.3.2.6). Catalysed by 4-oxalocrotonate tautomerase: HKT17_03840.
Step 11: 2-Oxo-5-methyl-cis-muconate <=> 2-Hydroxy-cis-hex-2,4-dienoate. 2-Oxo-5-methyl-cis-muconate <=> 2-Hydroxy-cis-hex-2,4-dienoate + CO2 (R05374, EC 4.1.1.77). Catalysed by 2-oxo-3-hexenedioate decarboxylase: dmpH.
  Alternative to steps 9-11: 2-Hydroxy-5-methyl-cis,cis-muconic semialdehyde <=> 2-Hydroxy-cis-hex-2,4-dienoate. 2-Hydroxy-5-methyl-cis,cis-muconic semialdehyde + H2O <=> Formate + 2-Hydroxy-cis-hex-2,4-dienoate (R05865, EC 3.7.1.9). Catalysed by 2-hydroxymuconate-semialdehyde hydrolase: HKT17_03815.
Step 12: 2-Hydroxy-cis-hex-2,4-dienoate <=> 4-Hydroxy-2-oxohexanoic acid. 2-Hydroxy-cis-hex-2,4-dienoate + H2O <=> 4-Hydroxy-2-oxohexanoic acid (R05864, EC 4.2.1.132). Catalysed by 2-oxopent-4-enoate/cis-2-oxohex-4-enoate hydratase: dmpE.
Step 13: 4-Hydroxy-2-oxohexanoic acid <=> Pyruvate + Propanal. Propanal + Pyruvate <=> 4-Hydroxy-2-oxohexanoic acid (R05298, EC 4.1.3.43). Catalysed by 4-hydroxy-2-oxovalerate/4-hydroxy-2-oxohexanoate aldolase: dmpG.
Step 14: Propanal <=> Propanoyl-CoA. Propanal + NAD+ + CoA <=> Propanoyl-CoA + NADH + H+ (R09097, EC 1.2.1.87). Catalysed by acetaldehyde/propanal dehydrogenase: HKT17_03825.

Tetrahydrofolate biosynthesis, GTP => THF (module M00126, complete in this genome):
Step 1: GTP <=> Formamidopyrimidine nucleoside triphosphate. GTP + H2O <=> Formamidopyrimidine nucleoside triphosphate (R00428, EC 3.5.4.16). Catalysed by GTP cyclohydrolase IB: HKT17_03420, HKT17_10910.
Step 2: Formamidopyrimidine nucleoside triphosphate <=> 2,5-Diaminopyrimidine nucleoside triphosphate. Formamidopyrimidine nucleoside triphosphate + H2O <=> 2,5-Diaminopyrimidine nucleoside triphosphate + Formate (R05046, EC 3.5.4.16). Catalysed by GTP cyclohydrolase IB: HKT17_03420, HKT17_10910.
Step 3: 2,5-Diaminopyrimidine nucleoside triphosphate <=> 2,5-Diamino-6-(5'-triphosphoryl-3',4'-trihydroxy-2'-oxopentyl)-amino-4-oxopyrimidine (R05048, EC 3.5.4.16). Catalysed by GTP cyclohydrolase IB: HKT17_03420, HKT17_10910.
Step 4: 2,5-Diamino-6-(5'-triphosphoryl-3',4'-trihydroxy-2'-oxopentyl)-amino-4-oxopyrimidine <=> 7,8-Dihydroneopterin 3'-triphosphate. 7,8-Dihydroneopterin 3'-triphosphate + H2O <=> 2,5-Diamino-6-(5'-triphosphoryl-3',4'-trihydroxy-2'-oxopentyl)-amino-4-oxopyrimidine (R04639, EC 3.5.4.16). Catalysed by GTP cyclohydrolase IB: HKT17_03420, HKT17_10910.
Step 5: 7,8-Dihydroneopterin 3'-triphosphate <=> Dihydroneopterin phosphate. 7,8-Dihydroneopterin 3'-triphosphate + H2O <=> Dihydroneopterin phosphate + Diphosphate (R04638, EC 3.6.1.67). Catalysed by dihydroneopterin triphosphate diphosphatase: nudB (HKT17_02145).
Step 6: Dihydroneopterin phosphate <=> 7,8-Dihydroneopterin. Reaction R04621. No gene is listed for this step.
  Alternative to steps 5-6: 7,8-Dihydroneopterin 3'-triphosphate <=> 7,8-Dihydroneopterin. 7,8-Dihydroneopterin 3'-triphosphate + 3 H2O <=> 7,8-Dihydroneopterin + 3 Orthophosphate (R04620, EC 3.1.3.1). Catalysed by alkaline phosphatase D: HKT17_00240, HKT17_01385, HKT17_08460.
Step 7: 7,8-Dihydroneopterin <=> 6-(Hydroxymethyl)-7,8-dihydropterin. 7,8-Dihydroneopterin <=> Glycolaldehyde + 6-(Hydroxymethyl)-7,8-dihydropterin (R03504, EC 4.1.2.25). Catalysed by 7,8-dihydroneopterin aldolase/epimerase/oxygenase: HKT17_01625.
Step 8: 6-(Hydroxymethyl)-7,8-dihydropterin <=> 6-Hydroxymethyl-7,8-dihydropterin diphosphate. ATP + 6-(Hydroxymethyl)-7,8-dihydropterin <=> AMP + 6-Hydroxymethyl-7,8-dihydropterin diphosphate (R03503, EC 2.7.6.3). Catalysed by 2-amino-4-hydroxy-6-hydroxymethyldihydropteridine diphosphokinase: folK (HKT17_11605).
Step 9: From the product of step 7: 6-(Hydroxymethyl)-7,8-dihydropterin <=> Dihydropteroate. 6-(Hydroxymethyl)-7,8-dihydropterin + 4-Aminobenzoate <=> Dihydropteroate + H2O (R03066, EC 2.5.1.15). Catalysed by dihydropteroate synthase: folP (HKT17_03660).
Step 10: From the product of step 8: 6-Hydroxymethyl-7,8-dihydropterin diphosphate <=> Dihydropteroate. 6-Hydroxymethyl-7,8-dihydropterin diphosphate + 4-Aminobenzoate <=> Diphosphate + Dihydropteroate (R03067, EC 2.5.1.15). Catalysed by dihydropteroate synthase: folP.
Step 11: Dihydropteroate <=> Dihydrofolate. ATP + Dihydropteroate + L-Glutamate <=> ADP + Orthophosphate + Dihydrofolate (R02237, EC 6.3.2.12, 6.3.2.17). Catalysed by dihydrofolate synthase / folylpolyglutamate synthase: folC (HKT17_06950).
Step 12: Dihydrofolate <=> Tetrahydrofolate. Tetrahydrofolate + NAD+ <=> Dihydrofolate + NADH + H+ (R00936, EC 1.5.1.3). Catalysed by dihydrofolate reductase: HKT17_06405. Alternatively: Tetrahydrofolate + NADP+ <=> Dihydrofolate + NADPH + H+ (R00939, EC 1.5.1.3). Catalysed by dihydrofolate reductase: HKT17_06405.

De novo purine biosynthesis, PRPP + glutamine => IMP (module M00048, complete in this genome):
Step 1: 5-Phospho-alpha-D-ribose 1-diphosphate + L-Glutamine <=> 5-Phosphoribosylamine. 5-Phosphoribosylamine + Diphosphate + L-Glutamate <=> L-Glutamine + 5-Phospho-alpha-D-ribose 1-diphosphate + H2O (R01072, EC 2.4.2.14). Catalysed by amidophosphoribosyltransferase: purF (HKT17_06965).
Step 2: 5-Phosphoribosylamine <=> 5'-Phosphoribosylglycinamide. ATP + 5-Phosphoribosylamine + Glycine <=> ADP + Orthophosphate + 5'-Phosphoribosylglycinamide (R04144, EC 6.3.4.13). Catalysed by phosphoribosylamine---glycine ligase: purD (HKT17_02705).
Step 3: 5'-Phosphoribosylglycinamide <=> 5'-Phosphoribosyl-N-formylglycinamide. 10-Formyltetrahydrofolate + 5'-Phosphoribosylglycinamide <=> Tetrahydrofolate + 5'-Phosphoribosyl-N-formylglycinamide (R04325, EC 2.1.2.2). Catalysed by phosphoribosylglycinamide formyltransferase 1: HKT17_10795. Alternatively: Formate + ATP + 5'-Phosphoribosylglycinamide <=> ADP + Orthophosphate + 5'-Phosphoribosyl-N-formylglycinamide (R06974, EC 6.3.1.21). Catalysed by phosphoribosylglycinamide formyltransferase 2: purT (HKT17_07680).
Step 4: 5'-Phosphoribosyl-N-formylglycinamide <=> 2-(Formamido)-N1-(5'-phosphoribosyl)acetamidine. ATP + 5'-Phosphoribosyl-N-formylglycinamide + L-Glutamine + H2O <=> ADP + Orthophosphate + 2-(Formamido)-N1-(5'-phosphoribosyl)acetamidine + L-Glutamate (R04463, EC 6.3.5.3). Catalysed by phosphoribosylformylglycinamidine synthase: purL (HKT17_08875).
Step 5: 2-(Formamido)-N1-(5'-phosphoribosyl)acetamidine <=> Aminoimidazole ribotide. ATP + 2-(Formamido)-N1-(5'-phosphoribosyl)acetamidine <=> ADP + Orthophosphate + Aminoimidazole ribotide (R04208, EC 6.3.3.1). Catalysed by phosphoribosylformylglycinamidine cyclo-ligase: purM (HKT17_11585).
Step 6: Aminoimidazole ribotide <=> 5-Carboxyamino-1-(5-phospho-D-ribosyl)imidazole. ATP + Aminoimidazole ribotide + HCO3- <=> ADP + Orthophosphate + 5-Carboxyamino-1-(5-phospho-D-ribosyl)imidazole (R07404, EC 6.3.4.18). Catalysed by 5-(carboxyamino)imidazole ribonucleotide synthase: HKT17_11635.
Step 7: 5-Carboxyamino-1-(5-phospho-D-ribosyl)imidazole <=> 1-(5-Phospho-D-ribosyl)-5-amino-4-imidazolecarboxylate (R07405, EC 5.4.99.18). Catalysed by 5-(carboxyamino)imidazole ribonucleotide mutase: purE (HKT17_11640).
Step 8: 1-(5-Phospho-D-ribosyl)-5-amino-4-imidazolecarboxylate <=> 1-(5'-Phosphoribosyl)-5-amino-4-(N-succinocarboxamide)-imidazole. ATP + 1-(5-Phospho-D-ribosyl)-5-amino-4-imidazolecarboxylate + L-Aspartate <=> ADP + Orthophosphate + 1-(5'-Phosphoribosyl)-5-amino-4-(N-succinocarboxamide)-imidazole (R04591, EC 6.3.2.6). Catalysed by phosphoribosylaminoimidazole-succinocarboxamide synthase: HKT17_11645.
Step 9: 1-(5'-Phosphoribosyl)-5-amino-4-(N-succinocarboxamide)-imidazole <=> 1-(5'-Phosphoribosyl)-5-amino-4-imidazolecarboxamide. 1-(5'-Phosphoribosyl)-5-amino-4-(N-succinocarboxamide)-imidazole <=> Fumarate + 1-(5'-Phosphoribosyl)-5-amino-4-imidazolecarboxamide (R04559, EC 4.3.2.2). Catalysed by adenylosuccinate lyase: purB (HKT17_02515).
Step 10: 1-(5'-Phosphoribosyl)-5-amino-4-imidazolecarboxamide <=> 1-(5'-Phosphoribosyl)-5-formamido-4-imidazolecarboxamide. 10-Formyltetrahydrofolate + 1-(5'-Phosphoribosyl)-5-amino-4-imidazolecarboxamide <=> Tetrahydrofolate + 1-(5'-Phosphoribosyl)-5-formamido-4-imidazolecarboxamide (R04560, EC 2.1.2.3). Catalysed by phosphoribosylaminoimidazolecarboxamide formyltransferase / IMP cyclohydrolase: purH (HKT17_11730).
Step 11: 1-(5'-Phosphoribosyl)-5-formamido-4-imidazolecarboxamide <=> IMP. IMP + H2O <=> 1-(5'-Phosphoribosyl)-5-formamido-4-imidazolecarboxamide (R01127, EC 3.5.4.10). Catalysed by phosphoribosylaminoimidazolecarboxamide formyltransferase / IMP cyclohydrolase: purH.

Citrate cycle (TCA cycle, Krebs cycle) (module M00009, complete in this genome):
Step 1: Acetyl-CoA + Oxaloacetate <=> Citrate. Citrate + CoA <=> Acetyl-CoA + H2O + Oxaloacetate (R00351, EC 2.3.3.1, 2.3.3.5). Catalysed by citrate synthase: HKT17_09130; 2-methylcitrate synthase: prpC (HKT17_09225).
